Atrazine degradation in Lactiplantibacillus plantarum
Subsystem of Lactobacillus plantarum strain RI-147 (Tjmoutinho/Lactobacillus), a genome-scale metabolic model of Lactiplantibacillus plantarum. It holds 4 reactions and 3 genes.
The model file names no subsystems; reactions are grouped by the subsystem or pathway that their identifiers have in BiGG, VMH, KEGG or MetaCyc, so a group may be only a fragment of its pathway.

1. rxn04779 (rxn04779_c), EC 3.5.4.-
   H2O + H+ + Cyromazine <-> NH3 + N-Cyclopropylammeline  (cytosol)
   Genes: 1590_._379_._peg_._184

2. rxn04780 (rxn04780_c), EC 3.5.4.-
   H2O + H+ + N-Cyclopropylammeline <-> NH3 + N-Cyclopropylammelide  (cytosol)
   Genes: 1590_._379_._peg_._184

3. rxn04781 (rxn04781_c), EC 3.5.4.-
   H2O + H+ + N-Cyclopropylammelide <-> Cyanuric acid + Cyclopropylamine  (cytosol)
   Genes: 1590_._379_._peg_._184

4. biuret amidohydrolase (rxn03849_c), EC 3.5.1.84
   H2O + Biuret <-> NH3 + Allophanate  (cytosol)
   Genes: 1590_._379_._peg_._3216 or 1590_._379_._peg_._766